Propanoate metabolism in Acinetobacter baumannii strain 470.2908
Subsystem of iCN718 strain model 470.2908, a genome-scale metabolic model of Acinetobacter baumannii strain 470.2908. It holds 10 reactions and 23 genes.

- 3-Hydroxypropionyl-CoA ⇌ H2O + Propenoyl-CoA in the cytosol. 3-Hydroxypropionyl-CoA hydro-lyase (EC 4.2.1.116, 4.2.1.17), encoded by ABAYE0482 or ABAYE0915 or ABAYE2065 or ABAYE2290 or ABAYE2304 or ABAYE2311 or ABAYE2369 or ABAYE2370 or ABAYE2852 or ABAYE3186 or ABAYE3763 or ABAYE3764 or ABAYE3470.
- FAD + Propanoyl-CoA ⇌ FADH2 + Propenoyl-CoA in the cytosol. PPDH, encoded by ABAYE1296 or ABAYE3768.
- 2-Oxobutanoate + CoA ⇌ Formate + 2 Propanoyl-CoA in the cytosol. FACT, no gene assigned.
- Phosphate + Propanoyl-CoA ⇌ CoA + Propanoyl phosphate in the cytosol. Phosphate acetyltransferase (EC 2.3.1.222, 2.3.1.8), encoded by ABAYE1138 or ABAYE3283.
- ADP C10H12N5O10P2 + Propanoyl phosphate ⇌ ATP C10H12N5O13P3 + Propionate (n-C3:0) in the cytosol. Propionate kinase (EC 2.7.2.15), encoded by ABAYE3282.
- ATP C10H12N5O13P3 + Propionate (n-C3:0) ⇌ Propionyladenylate + Diphosphate in the cytosol. APAT_1, encoded by ABAYE0179 or ABAYE1413 or ABAYE3766.
- CoA + Propionyladenylate ⇌ AMP C10H12N5O7P + H+ + Propanoyl-CoA in the cytosol. PACPT_1, encoded by ABAYE0179 or ABAYE1413 or ABAYE3766.
- H2O + Oxaloacetate + Propanoyl-CoA → 2-Methylcitrate + CoA + H+ in the cytosol. 2-methylcitrate synthase (EC 2.3.3.5), encoded by ABAYE3792.
- ATP C10H12N5O13P3 + Bicarbonate + Propanoyl-CoA ⇌ ADP C10H12N5O10P2 + H+ + (S)-Methylmalonyl-CoA + Phosphate in the cytosol. Propionyl-CoA carboxylase (EC 6.4.1.3), encoded by ABAYE0480.
- CoA + (S)-Methylmalonate semialdehyde + NAD+ → CO2 + NADH + Propanoyl-CoA in the cytosol. (S)-Methylmalonate semialdehyde:NAD+ oxidoreductase (CoA-propanoylating) (EC 1.2.1.27), encoded by ABAYE1296 or ABAYE3768.

Genes: ABAYE0482, ABAYE0915, ABAYE2065, ABAYE2290, ABAYE2304, ABAYE2311, ABAYE2369, ABAYE2370, ABAYE2852, ABAYE3186, ABAYE3763, ABAYE3764, ABAYE3470, ABAYE3282, ABAYE1138, ABAYE3283, ABAYE3792, ABAYE0480, ABAYE1296, ABAYE3768, ABAYE0179, ABAYE1413, ABAYE3766